Pseudomonas putida KT2440 (brsynth/rptools): seed:Methionine Biosynthesis/Homoserine to Homocysteine using Cysteine
Organism: Pseudomonas putida KT2440
8 reactions and 10 genes.

- CoA + O-acetyl-L-serine ⇌ acetyl-CoA + L-serine in the cytoplasm. R5F46211E (EC 2.3.1.30), encoded by Q88PL0_PSEPK.
- CoA + O-acetyl-L-homoserine ⇌ acetyl-CoA + L-homoserine in the cytoplasm. R872A45AB (EC 2.3.1.31), encoded by METX_PSEPK and Q88CT2_PSEPK.
- ATP + L-homoserine → H(+) + O-phosphonato-L-homoserine(2-) + ADP in the cytoplasm. RE3CAD578 (EC 2.7.1.39), encoded by Q88RK8_PSEPK.
- O-acetyl-L-serine + hydrogen sulfide → acetate + L-cysteine in the cytoplasm. RA0B9C5E6 (EC 2.5.1.47, 2.5.1.65), encoded by Q88E95_PSEPK or Q88MC0_PSEPK.
- homocysteine zwitterion + 5-methyltetrahydropteroyltri-L-glutamate ⇌ tetrahydropteroyltri-L-glutamate + L-methionine in the cytoplasm. RB1465468 (EC 2.1.1.14), encoded by Q88JF1_PSEPK.
- H2O + ATP + L-methionine → diphosphate + S-adenosyl-L-methionine + phosphate in the cytoplasm. R276A6E5E (EC 2.5.1.6), encoded by METK_PSEPK.
- homocysteine zwitterion + betaine → N,N-dimethylglycine + L-methionine in the cytoplasm. RD072B213 (EC 2.1.1.5), no gene assigned.
- H(+) + NH4(+) + 2-oxobutanoate + succinate ⇌ H2O + O-succinyl-L-homoserine in the cytoplasm. RFF976BE2 (EC 2.5.1.48, 4.2.99.9), encoded by Q88E72_PSEPK or Q88Q39_PSEPK.